Pathway: Tyrosine metabolism - Ligilactobacillus salivarius UCC118
KEGG pathway lsl00350
Organism: Ligilactobacillus salivarius UCC118 (Prokaryotes > Bacteria > Bacilli > Ligilactobacillus)
Genes are placed on KEGG's reference pathway by orthology. The organism may not use every step.
Class: Metabolism > Amino acid metabolism

## Reactions
* 4-Hydroxyphenylacetaldehyde => 4-Hydroxyphenylethanol. 4-Hydroxyphenylethanol + NAD+ <=> 4-Hydroxyphenylacetaldehyde + NADH + H+ (R04304, EC 1.1.1.90). Catalysed by aryl-alcohol dehydrogenase: adhC (LSL_1748).
* Succinate semialdehyde => Succinate. Succinate semialdehyde + NAD+ + H2O <=> Succinate + NADH + H+ (R00713, EC 1.2.1.16). Catalysed by succinate-semialdehyde dehydrogenase / glutarate-semialdehyde dehydrogenase: LSL_1298.
* Succinate semialdehyde => Succinate. Succinate semialdehyde + NADP+ + H2O <=> Succinate + NADPH + H+ (R00714, EC 1.2.1.16, 1.2.1.79). Catalysed by succinate-semialdehyde dehydrogenase / glutarate-semialdehyde dehydrogenase: LSL_1298.
* 3,4-Dihydroxyphenylethyleneglycol <=> 3,4-Dihydroxymandelaldehyde. 3,4-Dihydroxyphenylethyleneglycol + NAD+ <=> 3,4-Dihydroxymandelaldehyde + NADH + H+ (R04880, EC 1.1.1.1). Catalysed by acetaldehyde dehydrogenase / alcohol dehydrogenase: LSL_1901.
